GCA_025147325.1 (dienerlab/2026_strain_course): sucrose degradation III (sucrose invertase)
Organism: an organism or community that the file does not name
47 reactions and 7 genes.

1. sucrose glucohydrolase, EC 3.2.1.26, 3.2.1.48
   H2O + Sucrose -> D-Glucose + D-Fructose  (cytosol)
   Genes: CP102262_1_1434 or CP102262_1_1439 or CP102262_1_941

2. ATP:D-glucose 6-phosphotransferase, EC 2.7.1.1, 2.7.1.2
   D-Glucose + ATP -> H+ + ADP + D-glucose-6-phosphate  (cytosol)
   Genes: CP102262_1_1061

3. D-glucose-6-phosphate aldose-ketose-isomerase, EC 5.3.1.9
   D-glucose-6-phosphate <-> D-fructose-6-phosphate  (cytosol)
   Genes: CP102262_1_3397 or CP102262_1_633 or CP102262_1_65

4. beta-D-Glucose 6-phosphate ketol-isomerase, EC 5.3.1.9
   beta-D-Glucose 6-phosphate <-> D-fructose-6-phosphate  (cytosol)
   Genes: CP102262_1_3397 or CP102262_1_633 or CP102262_1_65

5. alpha-D-Glucose 6-phosphate ketol-isomerase, EC 5.3.1.9
   D-glucose-6-phosphate <-> beta-D-Glucose 6-phosphate  (cytosol)
   Genes: CP102262_1_3397 or CP102262_1_633 or CP102262_1_65

6. ITP:D-glucose 6-phosphotransferase, EC 2.7.1.1, 2.7.1.2
   D-Glucose + ITP -> H+ + D-glucose-6-phosphate + IDP  (cytosol)
   Genes: CP102262_1_1061

7. dATP:D-glucose 6-phosphotransferase, EC 2.7.1.1, 2.7.1.2
   D-Glucose + dATP -> H+ + D-glucose-6-phosphate + dADP  (cytosol)
   Genes: CP102262_1_1061

8. ATP:D-fructose 6-phosphotransferase, EC 2.7.1.1, 2.7.1.2
   ATP + D-Fructose -> H+ + ADP + D-fructose-6-phosphate  (cytosol)
   Genes: CP102262_1_1061

9. ITP:D-fructose 6-phosphotransferase, EC 2.7.1.1, 2.7.1.2
   D-Fructose + ITP -> H+ + IDP + D-fructose-6-phosphate  (cytosol)
   Genes: CP102262_1_1061

10. dATP:D-fructose 6-phosphotransferase, EC 2.7.1.1, 2.7.1.2
   D-Fructose + dATP -> H+ + D-fructose-6-phosphate + dADP  (cytosol)
   Genes: CP102262_1_1061

11. ATP:D-fructose 6-phosphotransferase, EC 2.7.1.1, 2.7.1.2
   ATP + D-Fructose -> H+ + ADP + 6-O-phosphonato-beta-D-fructofuranose  (cytosol)
   Genes: CP102262_1_1061

12. alpha-D-Glucose 6-phosphate ketol-isomerase, EC 5.3.1.9
   6-O-phosphonato-alpha-D-glucopyranose <-> 6-O-phosphonato-beta-D-fructofuranose  (cytosol)
   Genes: CP102262_1_3397 or CP102262_1_633 or CP102262_1_65

13. ITP:D-fructose 6-phosphotransferase, EC 2.7.1.1, 2.7.1.2
   D-Fructose + ITP -> H+ + IDP + 6-O-phosphonato-beta-D-fructofuranose  (cytosol)
   Genes: CP102262_1_1061

14. dATP:D-fructose 6-phosphotransferase, EC 2.7.1.1, 2.7.1.2
   D-Fructose + dATP -> H+ + dADP + 6-O-phosphonato-beta-D-fructofuranose  (cytosol)
   Genes: CP102262_1_1061

15. ATP:D-mannose 6-phosphotransferase, EC 2.7.1.1, 2.7.1.2
   ATP + D-Mannose -> H+ + ADP + D-mannose-6-phosphate  (cytosol)
   Genes: CP102262_1_1061

16. ITP:D-mannose 6-phosphotransferase, EC 2.7.1.1, 2.7.1.2
   ITP + D-Mannose -> H+ + IDP + D-mannose-6-phosphate  (cytosol)
   Genes: CP102262_1_1061

17. dATP:D-mannose 6-phosphotransferase, EC 2.7.1.1, 2.7.1.2
   dATP + D-Mannose -> H+ + dADP + D-mannose-6-phosphate  (cytosol)
   Genes: CP102262_1_1061

18. ATP:beta-D-glucose 6-phosphotransferase, EC 2.7.1.1, 2.7.1.2
   beta-D-Glucose + ATP -> H+ + ADP + beta-D-Glucose 6-phosphate  (cytosol)
   Genes: CP102262_1_1061

19. ATP:D-glucosamine 6-phosphotransferase, EC 2.7.1.1, 2.7.1.2
   ATP + GLUM -> H+ + ADP + D-Glucosamine phosphate  (cytosol)
   Genes: CP102262_1_1061

20. ITP:D-glucosamine 6-phosphotransferase, EC 2.7.1.1, 2.7.1.2
   ITP + GLUM -> H+ + IDP + D-Glucosamine phosphate  (cytosol)
   Genes: CP102262_1_1061

21. dATP:D-glucosamine 6-phosphotransferase, EC 2.7.1.1, 2.7.1.2
   dATP + GLUM -> H+ + D-Glucosamine phosphate + dADP  (cytosol)
   Genes: CP102262_1_1061

22. Raffinose fructohydrolase, EC 3.2.1.26, 3.2.1.48
   H2O + Melitose -> D-Fructose + Melibiose  (cytosol)
   Genes: CP102262_1_1434 or CP102262_1_1439

23. ATP:D-hexose 6-phosphotransferase, EC 2.7.1.1, 2.7.1.2
   ATP + D-Hexose -> ADP + D-Hexose 6-phosphate  (cytosol)
   Genes: CP102262_1_1061

24. ITP:D-hexose 6-phosphotransferase, EC 2.7.1.1, 2.7.1.2
   ITP + D-Hexose -> IDP + D-Hexose 6-phosphate  (cytosol)
   Genes: CP102262_1_1061

25. dATP:D-hexose 6-phosphotransferase, EC 2.7.1.1, 2.7.1.2
   dATP + D-Hexose -> dADP + D-Hexose 6-phosphate  (cytosol)
   Genes: CP102262_1_1061

26. ATP:D-hexose 6-phosphotransferase, EC 2.7.1.1, 2.7.1.2
   ATP + Sorbitol -> H+ + ADP + Sorbitol 6-phosphate  (cytosol)
   Genes: CP102262_1_1061

27. ITP:D-hexose 6-phosphotransferase, EC 2.7.1.1, 2.7.1.2
   ITP + Sorbitol -> H+ + IDP + Sorbitol 6-phosphate  (cytosol)
   Genes: CP102262_1_1061

28. dATP:D-hexose 6-phosphotransferase, EC 2.7.1.1, 2.7.1.2
   dATP + Sorbitol -> H+ + dADP + Sorbitol 6-phosphate  (cytosol)
   Genes: CP102262_1_1061

29. Stachyose fructohydrolase, EC 3.2.1.26, 3.2.1.48
   H2O + Stachyose -> D-Fructose + Manninotriose  (cytosol)
   Genes: CP102262_1_1434 or CP102262_1_1439

30. Sucrose 6-phosphate fructohydrolase, EC 3.2.1.26, 3.2.1.48
   H2O + 6-Phosphosucrose -> D-glucose-6-phosphate + D-Fructose  (cytosol)
   Genes: CP102262_1_1434 or CP102262_1_1439

31. ITP:D-glucose 6-phosphotransferase, EC 2.7.1.1, 2.7.1.2
   beta-D-Glucose + ITP -> H+ + IDP + beta-D-Glucose 6-phosphate  (cytosol)
   Genes: CP102262_1_1061

32. sucrose alpha-glucohydrolase, EC 3.2.1.26, 3.2.1.48
   H2O + Sucrose -> ALPHA-D-GLUCOSE + FRUCTOSE  (cytosol)
   Genes: CP102262_1_1434 or CP102262_1_1439

33. ITP:D-glucose 6-phosphotransferase, EC 2.7.1.1, 2.7.1.2
   ITP + ALPHA-D-GLUCOSE -> H+ + IDP + 6-O-phosphonato-alpha-D-glucopyranose  (cytosol)
   Genes: CP102262_1_1061

34. dATP:D-glucose 6-phosphotransferase, EC 2.7.1.1, 2.7.1.2
   dATP + ALPHA-D-GLUCOSE -> H+ + dADP + 6-O-phosphonato-alpha-D-glucopyranose  (cytosol)
   Genes: CP102262_1_1061

35. ATP:alpha-D-glucose 6-phosphotransferase, EC 2.7.1.1, 2.7.1.2
   ATP + ALPHA-D-GLUCOSE -> H+ + ADP + 6-O-phosphonato-alpha-D-glucopyranose  (cytosol)
   Genes: CP102262_1_1061

36. ATP:D-fructose 6-phosphotransferase, EC 2.7.1.1, 2.7.1.2
   ATP + FRUCTOSE -> H+ + ADP + 6-O-phosphonato-beta-D-fructofuranose  (cytosol)
   Genes: CP102262_1_1061

37. dATP:D-glucose 6-phosphotransferase, EC 2.7.1.1, 2.7.1.2
   beta-D-Glucose + dATP -> H+ + dADP + beta-D-Glucose 6-phosphate  (cytosol)
   Genes: CP102262_1_1061

38. ATP:D-mannose 6-phosphotransferase, EC 2.7.1.1, 2.7.1.2
   ATP + ALPHA-D-MANNOSE -> H+ + ADP + D-mannose-6-phosphate  (cytosol)
   Genes: CP102262_1_1061

39. ATP:D-mannose 6-phosphotransferase, EC 2.7.1.1, 2.7.1.2
   ATP + beta-D-Mannose -> H+ + ADP + D-mannose-6-phosphate  (cytosol)
   Genes: CP102262_1_1061

40. ITP:D-mannose 6-phosphotransferase, EC 2.7.1.1, 2.7.1.2
   ITP + ALPHA-D-MANNOSE -> H+ + IDP + D-mannose-6-phosphate  (cytosol)
   Genes: CP102262_1_1061

41. ITP:D-mannose 6-phosphotransferase, EC 2.7.1.1, 2.7.1.2
   ITP + beta-D-Mannose -> H+ + IDP + D-mannose-6-phosphate  (cytosol)
   Genes: CP102262_1_1061

42. dATP:D-mannose 6-phosphotransferase, EC 2.7.1.1, 2.7.1.2
   dATP + ALPHA-D-MANNOSE -> H+ + dADP + D-mannose-6-phosphate  (cytosol)
   Genes: CP102262_1_1061

43. dATP:D-mannose 6-phosphotransferase, EC 2.7.1.1, 2.7.1.2
   dATP + beta-D-Mannose -> H+ + dADP + D-mannose-6-phosphate  (cytosol)
   Genes: CP102262_1_1061

44. ATP:D-glucosamine 6-phosphotransferase, EC 2.7.1.1, 2.7.1.2
   ATP + beta-D-Glucosamine -> H+ + ADP + D-Glucosamine phosphate  (cytosol)
   Genes: CP102262_1_1061

45. ITP:D-glucosamine 6-phosphotransferase, EC 2.7.1.1, 2.7.1.2
   ITP + beta-D-Glucosamine -> H+ + IDP + D-Glucosamine phosphate  (cytosol)
   Genes: CP102262_1_1061

46. dATP:D-glucosamine 6-phosphotransferase, EC 2.7.1.1, 2.7.1.2
   dATP + beta-D-Glucosamine -> H+ + D-Glucosamine phosphate + dADP  (cytosol)
   Genes: CP102262_1_1061

47. R06102, EC 3.2.1.26, 3.2.1.48
   H2O + 6-Phosphosucrose -> 6-O-phosphonato-alpha-D-glucopyranose + FRUCTOSE  (cytosol)
   Genes: CP102262_1_1434 or CP102262_1_1439

Genes: CP102262_1_1061, CP102262_1_3397, CP102262_1_633, CP102262_1_65, CP102262_1_1434, CP102262_1_1439, CP102262_1_941